One subsystem of AGORA2 Streptococcus agalactiae GB00111, a genome-scale metabolic model of Streptococcus agalactiae GB00111, version 2.01: 10 reactions.

reaction | equation | compartment | EC | gene rule | PMID
Cobinamide adenyltransferase | ATP + Cobinamide + H+ <=> Adenosyl cobinamide + triphosphate(5-) | cytosol | 2.5.1.17 | - | -
Adenosyl cobinamide kinase | Adenosyl cobinamide + ATP => Adenosyl cobinamide phosphate + ADP + H+ | cytosol | 2.7.1.156 | - | -
Adenosyl cobinamide phosphate guanyltransferase | Adenosyl cobinamide phosphate + GTP + H+ => Adenosine-GDP-cobinamide + Diphosphate | cytosol | 2.7.1.156 | - | -
Adenosylcobalamin 5-phosphate synthase | Adenosine-GDP-cobinamide + N1-(alpha-D-ribosyl)-5,6-dimethylbenzimidazole => Adenosylcobalamin + GMP + H+ | cytosol | 3.1.3.73 | - | -
Oxygen Independent coproporphyrinogen-III oxidase | 2 S-Adenosyl-L-methionine + Coproporphyrinogen III => 2 CO2 + 2 5-Deoxyadenosine + 2 L-methionine + Protoporphyrinogen IX | cytosol | 1.3.99.22 | - | -
protoporphyrinogen oxidase (anaerobic) | 3 Fumarate + Protoporphyrinogen IX => Protoporphyrin + 3 Succinate | cytosol | 1.3.3.4 | - | -
alpha-ribazole 5-phosphate phosphatase | N1-(5-Phospho-alpha-D-ribosyl)-5,6-dimethylbenzimidazole + H2O => phosphate + N1-(alpha-D-ribosyl)-5,6-dimethylbenzimidazole | cytosol | 3.1.3.- | - | -
uroporphyrinogen methyltransferase | 2 S-Adenosyl-L-methionine + Uroporphyrinogen III => 2 S-Adenosyl-L-homocysteine + dihydrosirohydrochlorin + H+ | cytosol | 2.1.1.107 | - | -
sirohydrochlorin dehydrogenase (NAD) | dihydrosirohydrochlorin + NAD+ => H+ + NADH + sirohydrochlorin | cytosol | 1.3.1.76, 2.1.1.107 | - | -
sirohydrochlorin ferrochelatase | Fe2+ + sirohydrochlorin => 3 H+ + Siroheme | cytosol | 2.1.1.107, 1.3.1.76, 4.99.1.4 | - | -

Subsystem: Vitamin B12 metabolism